Pathway: 2-Oxocarboxylic acid metabolism - Janibacter zhaoxuefangae G56
KEGG pathway jza01210
Organism: Janibacter zhaoxuefangae G56
Genes are placed on KEGG's reference pathway by orthology. The organism may not use every step.
Only part of this genome's gene assignments is listed here.
Class: Pathway map

2-Oxocarboxylic acids, also called 2-oxo acids and alpha-keto acids, are the most elementary set of metabolites that includes pyruvate (2-oxopropanoate), 2-oxobutanoate, oxaloacetate (2-oxosuccinate) and 2-oxoglutarate. This diagram illustrates the architecture of chain extension and modification reaction modules for 2-oxocarboxylic acids. The chain extension module RM001 is a tricarboxylic pathway where acetyl-CoA derived carbon is used to extend the chain length by one. The chain modification modules RM002 (including RM032) and RM033, together with a reductive amination step (RC00006 or RC00036), generate basic and branched-chain amino acids, respectively. The modification module RM030 is used in the biosynthesis of glucosinolates, a class of plant secondary metabolites, for conversion to oxime followed by addition of thio-glucose moiety. Furthermore, the chain extension from 2-oxoadipate to 2-oxosuberate is followed by coenzyme B biosynthesis in methonogenic archaea.

Reactions:
* 2-Oxoglutarate => Succinyl-CoA. 2-Oxoglutarate + CoA + NAD+ <=> Succinyl-CoA + CO2 + NADH + H+ (R08549, EC 1.2.1.105). Catalysed by dihydrolipoyl dehydrogenase: lpdA (ACQBAS_08135).
* 2-Oxoadipate => Glutaryl-CoA. 2-Oxoadipate + CoA + NAD+ <=> Glutaryl-CoA + CO2 + NADH + H+ (R01933, EC 1.2.1.-). Catalysed by dihydrolipoyl dehydrogenase: lpdA.
* Pyruvate => Acetyl-CoA. Pyruvate + CoA + NAD+ <=> Acetyl-CoA + CO2 + NADH + H+ (R00209, EC 1.2.1.104). Catalysed by dihydrolipoyl dehydrogenase: lpdA.
* 3-Methyl-2-oxobutanoic acid => 2-Methylpropanoyl-CoA. 3-Methyl-2-oxobutanoic acid + CoA + NAD+ <=> 2-Methylpropanoyl-CoA + CO2 + NADH + H+ (R01210, EC 1.2.1.25). Catalysed by dihydrolipoyl dehydrogenase: lpdA.
* (S)-3-Methyl-2-oxopentanoic acid => (S)-2-Methylbutanoyl-CoA. (S)-3-Methyl-2-oxopentanoic acid + CoA + NAD+ <=> (S)-2-Methylbutanoyl-CoA + CO2 + NADH + H+ (R03171, EC 1.2.1.25). Catalysed by dihydrolipoyl dehydrogenase: lpdA.
* 4-Methyl-2-oxopentanoate => 3-Methylbutanoyl-CoA. 4-Methyl-2-oxopentanoate + CoA + NAD+ <=> 3-Methylbutanoyl-CoA + CO2 + NADH + H+ (R01651, EC 1.2.1.25). Catalysed by dihydrolipoyl dehydrogenase: lpdA.
